Pathway: Degradation of aromatic compounds - Brucella canis Oliveri
KEGG pathway bol01220
Organism: Brucella canis Oliveri (Prokaryotes > Bacteria > Alphaproteobacteria > Brucella)
Projected from a reference pathway through KEGG orthologs, so not all of it need apply to this organism.
Class: Pathway map

[Reactions]
* Catechol => 2-Hydroxymuconate semialdehyde. Catechol + Oxygen <=> 2-Hydroxymuconate semialdehyde (R00816, EC 1.13.11.2). Catalysed by catechol 2,3-dioxygenase: BCOUA_I0848.
* 4-Methylcatechol => 2-Hydroxy-5-methyl-cis,cis-muconic semialdehyde. 4-Methylcatechol + Oxygen <=> 2-Hydroxy-5-methyl-cis,cis-muconic semialdehyde (R05295, EC 1.13.11.2). Catalysed by catechol 2,3-dioxygenase: BCOUA_I0848.
* trans-Cinnamate => cis-3-(3-Carboxyethenyl)-3,5-cyclohexadiene-1,2-diol. trans-Cinnamate + Oxygen + NADH + H+ <=> cis-3-(3-Carboxyethenyl)-3,5-cyclohexadiene-1,2-diol + NAD+ (R06783, EC 1.14.12.19). Catalysed by 3-phenylpropionate/trans-cinnamate dioxygenase ferredoxin reductase component: BCOUA_II0729.
* 2-Hydroxy-5-carboxymethylmuconate semialdehyde => 5-Carboxymethyl-2-hydroxymuconate. 2-Hydroxy-5-carboxymethylmuconate semialdehyde + NAD+ + H2O <=> 5-Carboxymethyl-2-hydroxymuconate + NADH + H+ (R04418, EC 1.2.1.60). Catalysed by 5-carboxymethyl-2-hydroxymuconic-semialdehyde dehydrogenase: BCOUA_II1161.
* 5-Carboxymethyl-2-hydroxymuconate <=> 5-Carboxy-2-oxohept-3-enedioate (R04379, EC 5.3.3.10). Catalysed by 5-carboxymethyl-2-hydroxymuconate isomerase: hpcD (BCOUA_II1162).
* 2-Oxo-2,3-dihydrofuran-5-acetate => 3-Oxoadipate. 2-Oxo-2,3-dihydrofuran-5-acetate + H2O <=> 3-Oxoadipate (R02991, EC 3.1.1.24). Catalysed by 3-oxoadipate enol-lactonase: pcaL (BCOUA_II0643).
* 3,4-Dihydroxybenzoate => 3-Carboxy-cis,cis-muconate. 3,4-Dihydroxybenzoate + Oxygen <=> 3-Carboxy-cis,cis-muconate (R01631, EC 1.13.11.3). Catalysed by protocatechuate 3,4-dioxygenase, alpha subunit: pcaH_pcaG (BCOUA_II0646).
* 3-Carboxy-cis,cis-muconate => 2-Carboxy-2,5-dihydro-5-oxofuran-2-acetate. 2-Carboxy-2,5-dihydro-5-oxofuran-2-acetate <=> 3-Carboxy-cis,cis-muconate (R03307, EC 5.5.1.2). Catalysed by 3-carboxy-cis,cis-muconate cycloisomerase: BCOUA_II0647.
* 2-Carboxy-2,5-dihydro-5-oxofuran-2-acetate => 2-Oxo-2,3-dihydrofuran-5-acetate. 2-Carboxy-2,5-dihydro-5-oxofuran-2-acetate <=> 2-Oxo-2,3-dihydrofuran-5-acetate + CO2 (R03470, EC 4.1.1.44). Catalysed by 4-carboxymuconolactone decarboxylase: pcaC (BCOUA_II0644).
* 4-Hydroxybenzoate => 3,4-Dihydroxybenzoate. 4-Hydroxybenzoate + Oxygen + NADPH + H+ <=> 3,4-Dihydroxybenzoate + NADP+ + H2O (R01298, EC 1.14.13.2). Catalysed by p-hydroxybenzoate 3-monooxygenase: pobA (BCOUA_II0641).
* 2,3-Dihydroxytoluene => 2-Hydroxy-6-keto-2,4-heptadienoate. 2,3-Dihydroxytoluene + Oxygen <=> 2-Hydroxy-6-keto-2,4-heptadienoate (R04089, EC 1.13.11.2). Catalysed by catechol 2,3-dioxygenase: BCOUA_I0848.
* Phenol => 4-Hydroxybenzoate. 4-Hydroxybenzoate <=> Phenol + CO2 (R01238, EC 4.1.1.61). Catalysed by flavin prenyltransferase: BCOUA_II0293.
* 3-Vinylcatechol => 2-Hydroxy-6-oxoocta-2,4,7-trienoate. 3-Vinylcatechol + Oxygen <=> 2-Hydroxy-6-oxoocta-2,4,7-trienoate (R05404, EC 1.13.11.2). Catalysed by catechol 2,3-dioxygenase: BCOUA_I0848.
* Phenylpropanoate => cis-3-(Carboxy-ethyl)-3,5-cyclo-hexadiene-1,2-diol. Phenylpropanoate + Oxygen + NADH + H+ <=> cis-3-(Carboxy-ethyl)-3,5-cyclo-hexadiene-1,2-diol + NAD+ (R06782, EC 1.14.12.19). Catalysed by 3-phenylpropionate/trans-cinnamate dioxygenase ferredoxin reductase component: BCOUA_II0729.
* 1-Hydroxymethylnaphthalene => 1-Naphthaldehyde. 1-Hydroxymethylnaphthalene + NAD+ <=> 1-Naphthaldehyde + NADH + H+ (R06917, EC 1.1.1.1). Catalysed by S-(hydroxymethyl)glutathione dehydrogenase / alcohol dehydrogenase: BCOUA_I0130; alcohol dehydrogenase, propanol-preferring: BCOUA_I0203, BCOUA_I1061.
* (2-Naphthyl)methanol => 2-Naphthaldehyde. (2-Naphthyl)methanol + NAD+ <=> 2-Naphthaldehyde + NADH + H+ (R06927, EC 1.1.1.1). Catalysed by S-(hydroxymethyl)glutathione dehydrogenase / alcohol dehydrogenase: BCOUA_I0130; alcohol dehydrogenase, propanol-preferring: BCOUA_I0203, BCOUA_I1061.
